A KEGG organism pathway
Organism: Xanthomonas sp. SI (Prokaryotes > Bacteria > other Gammaproteobacteria > Xanthomonas)
Projected from a reference pathway through KEGG orthologs, so not all of it need apply to this organism.
Only part of this genome's gene assignments is listed here.

Reactions:
- Homogentisate => 4-Maleylacetoacetate. Homogentisate + Oxygen <=> 4-Maleylacetoacetate (R02519, EC 1.13.11.5). Catalysed by homogentisate 1,2-dioxygenase: HEP75_03917.
- 4-Maleylacetoacetate <=> 4-Fumarylacetoacetate (R03181, EC 5.2.1.2). Catalysed by maleylacetoacetate isomerase: HEP75_03625.
- 4-Fumarylacetoacetate => Fumarate + Acetoacetate. Acetoacetate + Fumarate <=> 4-Fumarylacetoacetate + H2O (R01364, EC 3.7.1.2). Catalysed by fumarylacetoacetate (FAA) hydrolase: HEP75_03626.
- Acrylamide => Acrylic acid. Acrylic acid + Ammonia <=> Acrylamide + H2O (R05551, EC 3.5.1.4). Catalysed by amidase: HEP75_03249.
- 2-Phenylacetamide => Phenylacetic acid. 2-Phenylacetamide + H2O <=> Phenylacetic acid + Ammonia (R02540, EC 3.5.1.4). Catalysed by amidase: HEP75_03249.

This pathway is Styrene degradation - Xanthomonas sp. SI.
KEGG pathway xai00643
Class: Metabolism > Xenobiotics biodegradation and metabolism
